One subsystem of Model Exported from COBRA Toolbox (emilpaulitz/PCM), a genome-scale metabolic model of an organism or community that the file does not name: 26 reactions.

reaction | equation | compartment | EC | gene rule | PMID
C00026[c]_EX | <-> alpha-Ketoglutarate, 2-Oxoglutarate [cytosol] + 5 constraint for import of oxaloacetate wrt carbon balance [chloroplast] | several | - | - | -
C00022[c]_EX | Pyruvate [cytosol] + 3 constraint for import of oxaloacetate wrt carbon balance [chloroplast] -> | several | - | - | -
Boundary reactions, cytosol, leaves the system: Selenohomocysteine; Adenosine 5-triphosphate; Adenosine 5-diphosphate; Glucose; Oxaloacetate; Phosphoenolpyruvate; Dihydroxyacetone phosphate; Glyceraldehyde 3-phosphate; Malate; 3-Phosphoglycerate; D-Ribulose 5-phosphate; Maltose; D-Xylulose 5-phosphate; D-Erythrose 4-phosphate; gamma-L-Glutamyl-L-cysteine.
Boundary reactions, cytosol, both ways: 5,6,7,8-Tetrahydrofolate; Glycolate; D-glycerate; Ammonia; Orthophosphate; Selenate.
Boundary reactions, chloroplast, leaves the system: D-Alanine; Hydrogen cyanide; Pseudouridine.

Subsystem: exchange